Histidine metabolism in Streptococcus lutetiensis 033
Subsystem of AGORA2 Streptococcus lutetiensis 033, a genome-scale metabolic model of Streptococcus lutetiensis 033, version 2.01. It holds 15 reactions and 15 genes.

- ATP + 5-Phospho-alpha-D-ribose 1-diphosphate → Diphosphate + 1-(5-Phosphoribosyl)-ATP in the cytosol. ATP phosphoribosyltransferase (EC 2.4.2.17), encoded by g.206799.CDS.1037 or (g.206799.CDS.1118 and unknown gene).
- H2O + 1-(5-Phosphoribosyl)-ATP → H+ + Diphosphate + 1-(5-Phosphoribosyl)-AMP in the cytosol. phosphoribosyl-ATP pyrophosphatase (EC 3.6.1.31), encoded by g.206799.CDS.1693 and g.206799.CDS.1249.
- H2O + 1-(5-Phosphoribosyl)-AMP → 1-(5-Phosphoribosyl)-5-[(5-phosphoribosylamino)methylideneamino]imidazole-4-carboxamide in the cytosol. phosphoribosyl-AMP cyclohydrolase (EC 3.5.4.19), encoded by g.206799.CDS.1249 and g.206799.CDS.1693.
- 1-(5-Phosphoribosyl)-5-[(5-phosphoribosylamino)methylideneamino]imidazole-4-carboxamide ⇌ 5-[(5-phospho-1-deoxyribulos-1-ylamino)methylideneamino]-1-(5-phosphoribosyl)imidazole-4-carboxamide in the cytosol. 1-(5-phosphoribosyl)-5-[(5-phosphoribosylamino)methylideneamino)imidazole-4-carboxamide isomerase (EC 5.3.1.16), encoded by g.206799.CDS.1028.
- L-glutamine + 5-[(5-phospho-1-deoxyribulos-1-ylamino)methylideneamino]-1-(5-phosphoribosyl)imidazole-4-carboxamide → 5-Amino-1-(5-Phospho-D-ribosyl)imidazole-4-carboxamide + D-erythro-1-(Imidazol-4-yl)glycerol 3-phosphate + L-glutamate + H+ in the cytosol. Imidazole-glycerol-3-phosphate synthase (EC 2.4.2.-), encoded by g.206799.CDS.1582 and g.206799.CDS.1847.
- D-erythro-1-(Imidazol-4-yl)glycerol 3-phosphate → H2O + 3-(Imidazol-4-yl)-2-oxopropyl phosphate in the cytosol. imidazoleglycerol-phosphate dehydratase (EC 4.2.1.19), encoded by g.206799.CDS.1222.
- 2-Oxoglutarate + L-Histidinol phosphate ⇌ L-glutamate + 3-(Imidazol-4-yl)-2-oxopropyl phosphate in the cytosol. Histidinol-phosphate aminotransferase (EC 2.6.1.9), encoded by unknown gene and g.206799.CDS.1853.
- N-Formimidoyl-L-glutamate + H2O + H+ → Formamide + L-glutamate in the cytosol. formimidoylglutamase (EC 3.5.3.8), encoded by g.206799.CDS.144.
- H2O + L-Histidinol phosphate → L-Histidinol + phosphate in the cytosol. histidinol-phosphatase (EC 3.1.3.15), encoded by g.206799.CDS.433.
- H2O + L-Histidinol + 2 NAD+ → 3 H+ + L-histidine + 2 NADH in the cytosol. histidinol dehydrogenase (EC 1.1.1.23), encoded by g.206799.CDS.1392.
- H+ + L-histidine → CO2 + Histamine in the cytosol. Histidine Decarboxylase (EC 4.1.1.22, 4.1.1.28), encoded by g.206799.CDS.1455.
- L-Histidinol + NAD+ ⇌ H+ + L-Histidinal + NADH in the cytosol. L-histidinol:NAD+ oxidoreductase, encoded by g.206799.CDS.1392 or g.206799.CDS.1392.
- H2O + L-Histidinal + NAD+ → 2 H+ + L-histidine + NADH in the cytosol. L-histidinal:NAD+ oxidoreductase, encoded by g.206799.CDS.1392 or g.206799.CDS.1392.
- H2O + Indole-3-acetamide → indole-3-acetate + Ammonium in the cytosol. iad[c] amidohydrolase (EC 3.5.1.4), encoded by g.206799.CDS.353.
- H2O + Urocanate → 4-Imidazolone-5-propanoate in the cytosol. Urocanase (EC 4.2.1.49), encoded by g.206799.CDS.1295.